525371.3 (emmamglass/ProbioticsAndWomensHealth): Fatty Acid Degradation
Organism: Pseudoroseomonas cervicalis ATCC 49957
11 reactions and 34 genes.
The model file names no subsystems; reactions are grouped by the subsystem or pathway that their identifiers have in BiGG, VMH, KEGG or MetaCyc, so a group may be only a fragment of its pathway.
Gene identifiers with a prefix, such as srd:SD10_00115, appear to be sequence matches in KEGG and can belong to other species.

1. primary_alcohol:NAD+ oxidoreductase (rxn05871_c), EC 1.1.1.1, 1.1.1.71
   1-Alcohol + NAD <=> RCHO + NADH + H+  (cytosol)
   Genes: srd:SD10_00115 or rle:pRL90098 or hma:pNG7103 or pca:Pcar_2506 or acr:Acry_0843 or btrm:SAMEA390648701043

2. Aldehyde:NAD+ oxidoreductase (rxn15053_c), EC 1.2.1.3, 1.2.1.5
   H2O + NAD + RCHO <=> Fatty acid + NADH + 2 H+  (cytosol)
   Genes: sals:SLNWT_0047 or rgi:RGI145_16255 or mrd:Mrad2831_4827 or svc:STVA_31420

3. Butanoyl-CoA:oxygen 2-oxidoreductase (rxn31412_c), EC 1.3.3.6, 1.3.8.1, 1.3.99.-
   Butyryl-CoA + FAD <=> Crotonyl-CoA + FADH2  (cytosol)
   Genes: aol:S58_21410 or rgi:RGI145_21770 or rpa:RPA4798 or phr:C6569_16670 or rme:Rmet_5357 or fnu:FN1424 or moc:BB934_20045 or maqu:Maq22A_2p40405 or bme:BMEII0495 or reh:H16_B0752 or rmuc:FOB66_02910 or fre:Franean1_4497

4. Probable Enoyl-Coa Hydratase/Isomerase (rxn34630_c), EC 4.2.1.-, 4.2.1.17, 4.2.1.55
   Crotonyl-CoA + H2O <=> (S)-3-Hydroxybutyryl-CoA  (cytosol)
   Genes: dex:HWD60_13890 or amv:ACMV_14970 or tos:Theos_1793 or rmuc:FOB66_06635 or bui:AX768_16505 or brad:BF49_5633

5. Long-Chain-3-Hydroxyacyl-Coa Dehydrogenase (rxn27455_c), EC 1.1.1.211, 1.1.1.35
   NAD + (S)-3-Hydroxybutyryl-CoA <=> NADH + H+ + Acetoacetyl-CoA  (cytosol)
   Genes: cbw:RR42_s3042 or meti:DK427_02335

6. Acetyl-Coa C-Acyltransferase, Putative / 3-Ketoacyl-Coa Thiolase, Putative (rxn31210_c), EC 2.3.1.9
   2 Acetyl-CoA <=> CoA + Acetoacetyl-CoA  (cytosol)
   Genes: meti:DK427_02330 or adk:Alide2_1838 or ros:CTJ15_18040

7. Glutaryl-CoA:(acceptor) 2,3-oxidoreductase (decarboxylating) (rxn01802_c), EC 1.3.99.7
   FAD + H+ + Glutaryl-CoA <=> CO2 + Crotonyl-CoA + FADH2  (cytosol)
   Genes: ros:CTJ15_05210

8. Lauroyl-CoA:(acceptor) 2,3-oxidoreductase (rxn31441_c), EC 1.3.3.6, 1.3.99.-, 1.3.99.13
   FADH2 + (2E)-Dodecenoyl-CoA => Lauroyl-CoA + FAD  (cytosol)
   Genes: aol:S58_21410 or rgi:RGI145_21770 or rpa:RPA4798 or phr:C6569_16670 or rme:Rmet_5357 or moc:BB934_20045 or maqu:Maq22A_2p40405 or bme:BMEII0495 or rmuc:FOB66_02910 or fre:Franean1_4497

9. Octanoyl-CoA:oxygen 2-oxidoreductase (rxn31439_c), EC 1.3.3.6, 1.3.99.-, 1.3.99.13
   FADH2 + (2E)-Octenoyl-CoA => Octanoyl-CoA + FAD  (cytosol)
   Genes: aol:S58_21410 or rgi:RGI145_21770 or rpa:RPA4798 or phr:C6569_16670 or rme:Rmet_5357 or moc:BB934_20045 or maqu:Maq22A_2p40405 or bme:BMEII0495 or rmuc:FOB66_02910 or fre:Franean1_4497

10. Decanoyl-CoA:(acceptor) 2,3-oxidoreductase (rxn31451_c), EC 1.3.3.6, 1.3.99.-, 1.3.99.13
   FADH2 + (2E)-Decenoyl-CoA => Decanoyl-CoA + FAD  (cytosol)
   Genes: aol:S58_21410 or rgi:RGI145_21770 or rpa:RPA4798 or phr:C6569_16670 or rme:Rmet_5357 or moc:BB934_20045 or maqu:Maq22A_2p40405 or bme:BMEII0495 or rmuc:FOB66_02910 or fre:Franean1_4497

11. Hexanoyl-CoA:(acceptor) 2,3-oxidoreductase (rxn03251_c), EC 1.3.3.6, 1.3.8.1, 1.3.99.-
   FADH2 + (2E)-Hexenoyl-CoA => FAD + Hexanoyl-CoA  (cytosol)